One subsystem of Latilactobacillus_curvatus_ELA204100_testmultiplegenomes (TheMEMOLab/SalmonMicrobialGenomeAtlas_SMGA), a genome-scale metabolic model of Latilactobacillus curvatus: 15 reactions and 4 genes.
The model file names no subsystems; reactions are grouped by the subsystem or pathway that their identifiers have in BiGG, VMH, KEGG or MetaCyc, so a group may be only a fragment of its pathway.

reaction | equation | compartment | EC | gene rule | PMID
5 aminolevulinate hydro lyase adding 5 aminolevulinate and cyclizing porphobilinogen forming | 2 5-Amino-4-oxopentanoate -> 2 H2O + H+ + Porphobilinogen | cytosol | 4.2.1.24 | unknown gene | -
porphobilinogen 4 2 carboxyethyl 3 carboxymethylpyrrol 2 ylmethyltransferase hydrolysing | H2O + 4 Porphobilinogen -> 4 Ammonium + Hydroxymethylbilane | cytosol | 2.5.1.61, 4.3.1.8 | unknown gene | -
Hydroxymethylbilane hydro lyasecyclizing | Hydroxymethylbilane -> H2O + Uroporphyrinogen III | cytosol | 4.2.1.75 | unknown gene | -
S adenosyl L methionine uroporphyrin III C methyltransferase | 2 S-Adenosyl-L-methionine + Uroporphyrinogen III -> H+ + 2 S-Adenosyl-L-homocysteine + Dihydrosirohydrochlorin | cytosol | 2.1.1.107 | unknown gene | -
S Adenosyl L methionine uroporphyrin III C methyltransferase | Nicotinamide adenine dinucleotide + Dihydrosirohydrochlorin -> 2 H+ + Nicotinamide adenine dinucleotide - reduced + Sirohydrochlorin | cytosol | 1.3.1.76 | unknown gene | -
S Adenosyl L methionine uroporphyrin III C methyltransferase | Fe2+ + Sirohydrochlorin -> 2 H+ + Siroheme | cytosol | 4.99.1.4 | unknown gene | -
protoheme ferro lyase protoporphyrin forming | Fe2+ + Protoporphyrin <-> 2 H+ + Protoheme | cytosol | 4.99.1.1 | Latilactobacillus_curvatus_ELA204100__testmultiplegenomes.RAST.CDS.1041 or Latilactobacillus_curvatus_ELA204100__testmultiplegenomes.RAST.CDS.1042 or Latilactobacillus_curvatus_ELA204100__testmultiplegenomes.RAST.CDS.1040 | -
ATP cobIalamin Co beta adenosyltransferase | ATP + Cob(I)alamin -> Inorganic triphosphate + Adenosylcobalamin | cytosol | 2.5.1.17 | Latilactobacillus_curvatus_ELA204100__testmultiplegenomes.RAST.CDS.488 | -
Nicotinate nucleotide dimethylbenzimidazole phospho D ribosyltransferase | Nicotinate D-ribonucleotide + 5,6-Dimethylbenzimidazole -> H+ + Nicotinate + N1-(5-Phospho-alpha-D-ribosyl)-5,6-dimethylbenzimidazole | cytosol | 2.4.2.21 | unknown gene | -
R04594 | H2O + N1-(5-Phospho-alpha-D-ribosyl)-5,6-dimethylbenzimidazole -> Phosphate + N1-(alpha-D-ribosyl)-5,6-dimethylbenzimidazole | cytosol | 3.1.3.73 | unknown gene | -
R05223 | N1-(alpha-D-ribosyl)-5,6-dimethylbenzimidazole + Adenosine-GDP-cobinamide -> H+ + GMP + Adenosylcobalamin | cytosol | 2.7.8.26 | unknown gene | -
ATP cobIyrinic acid a c diamide Cobeta adenosyltransferase | ATP + H+ + Cob(I)yrinate a,c diamide -> Inorganic triphosphate + Adenosyl cobyrinate diamide | cytosol | 2.5.1.17 | Latilactobacillus_curvatus_ELA204100__testmultiplegenomes.RAST.CDS.488 | -
ATP cobinamide Cobeta adenosyltransferase | ATP + H+ + Cobinamide -> Inorganic triphosphate + Adenosyl cobinamide | cytosol | 2.5.1.17 | Latilactobacillus_curvatus_ELA204100__testmultiplegenomes.RAST.CDS.488 | -
R05221 | ATP + Adenosyl cobinamide -> ADP + H+ + Adenosyl cobinamide phosphate | cytosol | 2.7.1.156 | unknown gene | -
R05222 | GTP + Adenosyl cobinamide phosphate -> H+ + Diphosphate + Adenosine-GDP-cobinamide | cytosol | 2.7.7.62 | unknown gene | -

Subsystem: Porphyrin and chlorophyll metabolism